A KEGG organism pathway
Organism: Rubellicoccus peritrichatus (Prokaryotes > Bacteria > Verrucomicrobiota > Rubellicoccus) (part 3 of 6)
The steps and any description are KEGG's general ones. This genome's genes are matched to them by orthology.

Reaction sequence 37 (genes listed for only part of it)
Step 1: Acetyl-CoA <=> Pyruvate. Reaction R01196 (nifJ), as in the alternative to steps 1-3 of reaction sequence 25. Alternatively: Reaction R10866 (nifJ), as in the alternative to steps 1-3 of reaction sequence 25.
Step 2: Pyruvate <=> Phosphoenolpyruvate. ATP + Pyruvate + Orthophosphate <=> AMP + Phosphoenolpyruvate + Diphosphate (R00206, EC 2.7.9.1). Catalysed by pyruvate, orthophosphate dikinase: ppdK (RZN69_13355).
Step 3: Phosphoenolpyruvate <=> Oxaloacetate. Orthophosphate + Oxaloacetate <=> H2O + Phosphoenolpyruvate + CO2 (R00345, EC 4.1.1.31). Catalysed by phosphoenolpyruvate carboxylase: RZN69_19330.
* Alternative to steps 2-3: Pyruvate <=> Oxaloacetate. ATP + Pyruvate + HCO3- <=> ADP + Orthophosphate + Oxaloacetate (R00344, EC 6.4.1.1). Catalysed by pyruvate carboxylase: RZN69_04905.
Step 4: Oxaloacetate <=> (S)-Malate. Reaction R00342 (RZN69_07800), as in step 10 of reaction sequence 2.
Step 5: (S)-Malate <=> Fumarate. Reaction R01082 (RZN69_19780), as in step 9 of reaction sequence 2.
Step 6: Fumarate <=> Succinate. Reaction R02164 (RZN69_00865, RZN69_00860, RZN69_00870), as in step 8 of reaction sequence 2.
Step 7: Succinate <=> Succinyl-CoA. Reaction R00405 (sucD, sucC), as in step 7 of reaction sequence 2.
Step 8: Succinyl-CoA <=> 2-Oxoglutarate. Reaction R01197. No gene is listed for this step.
Step 9: 2-Oxoglutarate <=> Isocitrate. Reaction R00267 (RZN69_09745), as in step 3 of reaction sequence 2.
Step 10: Isocitrate <=> cis-Aconitate. Reaction R01900 (acnA), as in step 2 of reaction sequence 2.
Step 11: cis-Aconitate <=> Citrate. Reaction R01325 (acnA), as in step 2 of reaction sequence 2.
Step 12: Citrate <=> (3S)-Citryl-CoA. Reaction R01322. No gene is listed for this step.
Step 13: (3S)-Citryl-CoA <=> Oxaloacetate + Acetyl-CoA. Reaction R00354. No gene is listed for this step.

Reaction sequence 38 (genes listed for only part of it)
Step 1: 5-Phospho-alpha-D-ribose 1-diphosphate <=> 1-(5-Phospho-D-ribosyl)-ATP. 1-(5-Phospho-D-ribosyl)-ATP + Diphosphate <=> ATP + 5-Phospho-alpha-D-ribose 1-diphosphate (R01071, EC 2.4.2.17). Catalysed by ATP phosphoribosyltransferase: hisG (RZN69_02175).
Step 2: 1-(5-Phospho-D-ribosyl)-ATP <=> Phosphoribosyl-AMP. 1-(5-Phospho-D-ribosyl)-ATP + H2O <=> Phosphoribosyl-AMP + Diphosphate (R04035, EC 3.6.1.31). Catalysed by phosphoribosyl-AMP cyclohydrolase / phosphoribosyl-ATP pyrophosphohydrolase: RZN69_11655.
Step 3: Phosphoribosyl-AMP <=> 5-(5-Phospho-D-ribosylaminoformimino)-1-(5-phosphoribosyl)-imidazole-4-carboxamide. Phosphoribosyl-AMP + H2O <=> 5-(5-Phospho-D-ribosylaminoformimino)-1-(5-phosphoribosyl)-imidazole-4-carboxamide (R04037, EC 3.5.4.19). Catalysed by phosphoribosyl-AMP cyclohydrolase / phosphoribosyl-ATP pyrophosphohydrolase: RZN69_11655.
Step 4: 5-(5-Phospho-D-ribosylaminoformimino)-1-(5-phosphoribosyl)-imidazole-4-carboxamide <=> N-(5'-Phospho-D-1'-ribulosylformimino)-5-amino-1-(5''-phospho-D-ribosyl)-4-imidazolecarboxamide (R04640, EC 5.3.1.16). Catalysed by phosphoribosylformimino-5-aminoimidazole carboxamide ribotide isomerase: hisA (RZN69_02980).
Step 5: N-(5'-Phospho-D-1'-ribulosylformimino)-5-amino-1-(5''-phospho-D-ribosyl)-4-imidazolecarboxamide <=> D-erythro-1-(Imidazol-4-yl)glycerol 3-phosphate. N-(5'-Phospho-D-1'-ribulosylformimino)-5-amino-1-(5''-phospho-D-ribosyl)-4-imidazolecarboxamide + L-Glutamine <=> D-erythro-1-(Imidazol-4-yl)glycerol 3-phosphate + 1-(5'-Phosphoribosyl)-5-amino-4-imidazolecarboxamide + L-Glutamate (R04558, EC 4.3.2.10). Catalysed by imidazole glycerol-phosphate synthase subunit HisF: hisF (RZN69_09800); imidazole glycerol-phosphate synthase subunit HisH: hisH (RZN69_13165).
Step 6: D-erythro-1-(Imidazol-4-yl)glycerol 3-phosphate <=> 3-(Imidazol-4-yl)-2-oxopropyl phosphate. D-erythro-1-(Imidazol-4-yl)glycerol 3-phosphate <=> 3-(Imidazol-4-yl)-2-oxopropyl phosphate + H2O (R03457, EC 4.2.1.19). Catalysed by imidazoleglycerol-phosphate dehydratase: hisB (RZN69_10495).
Step 7: 3-(Imidazol-4-yl)-2-oxopropyl phosphate <=> L-Histidinol phosphate. L-Histidinol phosphate + 2-Oxoglutarate <=> 3-(Imidazol-4-yl)-2-oxopropyl phosphate + L-Glutamate (R03243, EC 2.6.1.9). Catalysed by histidinol-phosphate aminotransferase: hisC (RZN69_10490), hisC (RZN69_22035).
Step 8: L-Histidinol phosphate <=> L-Histidinol. Reaction R03013. No gene is listed for this step.
Step 9: L-Histidinol <=> L-Histidinal. L-Histidinol + NAD+ <=> L-Histidinal + NADH + H+ (R03012, EC 1.1.1.23). Catalysed by histidinol dehydrogenase: hisD (RZN69_10485).
Step 10: L-Histidinal <=> L-Histidine. L-Histidinal + H2O + NAD+ <=> L-Histidine + NADH + H+ (R01163, EC 1.1.1.23). Catalysed by histidinol dehydrogenase: hisD.

Reaction sequence 39 (genes listed for only part of it)
Step 1: L-Aspartate <=> 4-Phospho-L-aspartate. ATP + L-Aspartate <=> ADP + 4-Phospho-L-aspartate (R00480, EC 2.7.2.4). Catalysed by aspartate kinase: RZN69_01745.
Step 2: 4-Phospho-L-aspartate <=> L-Aspartate 4-semialdehyde. Reaction R02291. No gene is listed for this step.
Step 3: L-Aspartate 4-semialdehyde <=> L-Homoserine. L-Homoserine + NAD+ <=> L-Aspartate 4-semialdehyde + NADH + H+ (R01773, EC 1.1.1.3). Catalysed by homoserine dehydrogenase: RZN69_01740. Alternatively: L-Homoserine + NADP+ <=> L-Aspartate 4-semialdehyde + NADPH + H+ (R01775, EC 1.1.1.3). Catalysed by homoserine dehydrogenase: RZN69_01740.
Step 4: L-Homoserine <=> O-Succinyl-L-homoserine. Succinyl-CoA + L-Homoserine <=> CoA + O-Succinyl-L-homoserine (R01777, EC 2.3.1.46). Catalysed by homoserine O-acetyltransferase/O-succinyltransferase: RZN69_09000.
Step 5: O-Succinyl-L-homoserine <=> L-Cystathionine. O-Succinyl-L-homoserine + L-Cysteine <=> L-Cystathionine + Succinate (R03260, EC 2.5.1.48). Catalysed by cystathionine gamma-synthase: RZN69_04940.
Step 6: From the product of step 3: L-Homoserine <=> O-Phospho-L-homoserine. ATP + L-Homoserine <=> ADP + O-Phospho-L-homoserine (R01771, EC 2.7.1.39). Catalysed by phosphoserine / homoserine phosphotransferase: thrH (RZN69_04825).
Step 7: O-Phospho-L-homoserine <=> L-Cystathionine. Reaction R13363. No gene is listed for this step.
Step 8: L-Cystathionine <=> L-Homocysteine. L-Cystathionine + H2O <=> L-Homocysteine + Ammonia + Pyruvate (R01286, EC 4.4.1.13). Catalysed by cysteine-S-conjugate beta-lyase: RZN69_14675.
Step 9: L-Homocysteine <=> L-Methionine. 5-Methyltetrahydrofolate + L-Homocysteine <=> Tetrahydrofolate + L-Methionine (R00946, EC 2.1.1.13). Catalysed by 5-methyltetrahydrofolate--homocysteine methyltransferase: metH (RZN69_12885). Alternatively: 5-Methyltetrahydropteroyltri-L-glutamate + L-Homocysteine <=> Tetrahydropteroyltri-L-glutamate + L-Methionine (R04405, EC 2.1.1.14). Catalysed by 5-methyltetrahydropteroyltriglutamate--homocysteine methyltransferase: metE (RZN69_21270).

Reaction sequence 40 (genes listed for only part of it)
Step 1: Malonyl-[acyl-carrier protein] <=> Malonyl-[acp] methyl ester. S-Adenosyl-L-methionine + Malonyl-[acyl-carrier protein] <=> S-Adenosyl-L-homocysteine + Malonyl-[acp] methyl ester (R09543, EC 2.1.1.197). Catalysed by malonyl-CoA O-methyltransferase: RZN69_01860.
Step 2: Malonyl-[acp] methyl ester <=> 3-Ketoglutaryl-[acp] methyl ester. Malonyl-[acp] methyl ester + Malonyl-[acyl-carrier protein] <=> 3-Ketoglutaryl-[acp] methyl ester + CO2 + Acyl-carrier protein (R10115, EC 2.3.1.179, 2.3.1.41). Catalysed by 3-oxoacyl-[acyl-carrier-protein] synthase I: RZN69_03540, RZN69_04420; 3-oxoacyl-[acyl-carrier-protein] synthase II: RZN69_06945, fabF.
Step 3: 3-Ketoglutaryl-[acp] methyl ester <=> 3-Hydroxyglutaryl-[acp] methyl ester. 3-Ketoglutaryl-[acp] methyl ester + NADPH + H+ <=> 3-Hydroxyglutaryl-[acp] methyl ester + NADP+ (R10116, EC 1.1.1.100). Catalysed by 3-oxoacyl-[acyl-carrier protein] reductase: RZN69_07510, RZN69_15605, fabG.
Step 4: 3-Hydroxyglutaryl-[acp] methyl ester <=> Enoylglutaryl-[acp] methyl ester. 3-Hydroxyglutaryl-[acp] methyl ester <=> Enoylglutaryl-[acp] methyl ester + H2O (R10117, EC 4.2.1.59). Catalysed by 3-hydroxyacyl-[acyl-carrier-protein] dehydratase: RZN69_13240.
Step 5: Enoylglutaryl-[acp] methyl ester <=> Glutaryl-[acp] methyl ester. Enoylglutaryl-[acp] methyl ester + NADPH + H+ <=> Glutaryl-[acp] methyl ester + NADP+ (R10118, EC 1.3.1.10). Catalysed by enoyl-[acyl-carrier protein] reductase I: RZN69_13245.
Step 6: Glutaryl-[acp] methyl ester <=> 3-Ketopimeloyl-[acp] methyl ester. Glutaryl-[acp] methyl ester + Malonyl-[acyl-carrier protein] <=> 3-Ketopimeloyl-[acp] methyl ester + CO2 + Acyl-carrier protein (R10119, EC 2.3.1.179, 2.3.1.41). Catalysed by 3-oxoacyl-[acyl-carrier-protein] synthase I: RZN69_03540, RZN69_04420; 3-oxoacyl-[acyl-carrier-protein] synthase II: RZN69_06945, fabF.
Step 7: 3-Ketopimeloyl-[acp] methyl ester <=> 3-Hydroxypimeloyl-[acp] methyl ester. 3-Ketopimeloyl-[acp] methyl ester + NADPH + H+ <=> 3-Hydroxypimeloyl-[acp] methyl ester + NADP+ (R10120, EC 1.1.1.100). Catalysed by 3-oxoacyl-[acyl-carrier protein] reductase: RZN69_07510, RZN69_15605, fabG.
Step 8: 3-Hydroxypimeloyl-[acp] methyl ester <=> Enoylpimeloyl-[acp] methyl ester. 3-Hydroxypimeloyl-[acp] methyl ester <=> Enoylpimeloyl-[acp] methyl ester + H2O (R10121, EC 4.2.1.59). Catalysed by 3-hydroxyacyl-[acyl-carrier-protein] dehydratase: RZN69_13240.
Step 9: Enoylpimeloyl-[acp] methyl ester <=> Pimeloyl-[acyl-carrier protein] methyl ester. Enoylpimeloyl-[acp] methyl ester + NADPH + H+ <=> Pimeloyl-[acyl-carrier protein] methyl ester + NADP+ (R10122, EC 1.3.1.10). Catalysed by enoyl-[acyl-carrier protein] reductase I: RZN69_13245.
Step 10: Pimeloyl-[acyl-carrier protein] methyl ester <=> Pimeloyl-[acyl-carrier protein]. Reaction R09725. No gene is listed for this step.

Reaction sequence 41 (genes listed for only part of it)
Step 1: GTP <=> 2,5-Diamino-6-(5-phospho-D-ribosylamino)pyrimidin-4(3H)-one. GTP + 4 H2O <=> Formate + 2,5-Diamino-6-(5-phospho-D-ribosylamino)pyrimidin-4(3H)-one + 2 Orthophosphate (R00425, EC 3.5.4.25). Catalysed by 3,4-dihydroxy 2-butanone 4-phosphate synthase / GTP cyclohydrolase II: ribB (RZN69_06070).
Step 2: 2,5-Diamino-6-(5-phospho-D-ribosylamino)pyrimidin-4(3H)-one <=> 5-Amino-6-(5'-phosphoribosylamino)uracil. 2,5-Diamino-6-(5-phospho-D-ribosylamino)pyrimidin-4(3H)-one + H2O <=> 5-Amino-6-(5'-phosphoribosylamino)uracil + Ammonia (R03459, EC 3.5.4.26). Catalysed by diaminohydroxyphosphoribosylaminopyrimidine deaminase / 5-amino-6-(5-phosphoribosylamino)uracil reductase: ribD (RZN69_01525).
Step 3: 5-Amino-6-(5'-phosphoribosylamino)uracil <=> 5-Amino-6-(5'-phospho-D-ribitylamino)uracil. 5-Amino-6-(5'-phospho-D-ribitylamino)uracil + NADP+ <=> 5-Amino-6-(5'-phosphoribosylamino)uracil + NADPH + H+ (R03458, EC 1.1.1.193). Catalysed by diaminohydroxyphosphoribosylaminopyrimidine deaminase / 5-amino-6-(5-phosphoribosylamino)uracil reductase: ribD.
Step 4: 5-Amino-6-(5'-phospho-D-ribitylamino)uracil <=> 5-Amino-6-(1-D-ribitylamino)uracil. Reaction R07280. No gene is listed for this step.
Step 5: New starting compound: D-Ribulose 5-phosphate <=> L-3,4-Dihydroxybutan-2-one 4-phosphate. D-Ribulose 5-phosphate <=> L-3,4-Dihydroxybutan-2-one 4-phosphate + Formate (R07281, EC 4.1.99.12). Catalysed by 3,4-dihydroxy 2-butanone 4-phosphate synthase / GTP cyclohydrolase II: ribB.
Step 6: 5-Amino-6-(1-D-ribitylamino)uracil + L-3,4-Dihydroxybutan-2-one 4-phosphate <=> 6,7-Dimethyl-8-(D-ribityl)lumazine. 5-Amino-6-(1-D-ribitylamino)uracil + L-3,4-Dihydroxybutan-2-one 4-phosphate <=> 6,7-Dimethyl-8-(D-ribityl)lumazine + 2 H2O + Orthophosphate (R04457, EC 2.5.1.78). Catalysed by 6,7-dimethyl-8-ribityllumazine synthase: ribH (RZN69_06075).
Step 7: 6,7-Dimethyl-8-(D-ribityl)lumazine <=> Riboflavin. 2 6,7-Dimethyl-8-(D-ribityl)lumazine <=> Riboflavin + 5-Amino-6-(1-D-ribitylamino)uracil (R00066, EC 2.5.1.9). Catalysed by riboflavin synthase: RZN69_09310.
Step 8: Riboflavin <=> FMN. ATP + Riboflavin <=> ADP + FMN (R00549, EC 2.7.1.26). Catalysed by riboflavin kinase / FMN adenylyltransferase: ribF (RZN69_12660).
Step 9: FMN <=> FAD. ATP + FMN <=> Diphosphate + FAD (R00161, EC 2.7.7.2). Catalysed by riboflavin kinase / FMN adenylyltransferase: ribF.

Reaction sequence 42 (genes listed for only part of it)
Step 1: UDP-N-acetyl-alpha-D-glucosamine <=> UDP-3-O-(3-hydroxytetradecanoyl)-N-acetylglucosamine. (3R)-3-Hydroxytetradecanoyl-[acyl-carrier protein] + UDP-N-acetyl-alpha-D-glucosamine <=> Acyl-carrier protein + UDP-3-O-(3-hydroxytetradecanoyl)-N-acetylglucosamine (R04567, EC 2.3.1.129). Catalysed by UDP-N-acetylglucosamine acyltransferase: lpxA (RZN69_06100), lpxA (RZN69_16060).
Step 2: UDP-3-O-(3-hydroxytetradecanoyl)-N-acetylglucosamine <=> UDP-3-O-(3-hydroxytetradecanoyl)-D-glucosamine. UDP-3-O-(3-hydroxytetradecanoyl)-N-acetylglucosamine + H2O <=> UDP-3-O-(3-hydroxytetradecanoyl)-D-glucosamine + Acetate (R04587, EC 3.5.1.108). Catalysed by UDP-3-O-[3-hydroxymyristoyl] N-acetylglucosamine deacetylase / 3-hydroxyacyl-[acyl-carrier-protein] dehydratase: RZN69_16300.
Step 3: UDP-3-O-(3-hydroxytetradecanoyl)-D-glucosamine <=> UDP-2,3-bis(3-hydroxytetradecanoyl)glucosamine. UDP-3-O-(3-hydroxytetradecanoyl)-D-glucosamine + (3R)-3-Hydroxytetradecanoyl-[acyl-carrier protein] <=> UDP-2,3-bis(3-hydroxytetradecanoyl)glucosamine + Acyl-carrier protein (R04550, EC 2.3.1.191). Catalysed by UDP-3-O-[3-hydroxymyristoyl] glucosamine N-acyltransferase: lpxD (RZN69_21415).
Step 4: UDP-2,3-bis(3-hydroxytetradecanoyl)glucosamine <=> Lipid X. UDP-2,3-bis(3-hydroxytetradecanoyl)glucosamine + H2O <=> UMP + Lipid X (R04549, EC 3.6.1.54). Catalysed by UDP-2,3-diacylglucosamine hydrolase: lpxI (RZN69_02290).
Step 5: UDP-2,3-bis(3-hydroxytetradecanoyl)glucosamine + Lipid X <=> Lipid A disaccharide. UDP-2,3-bis(3-hydroxytetradecanoyl)glucosamine + Lipid X <=> UDP + Lipid A disaccharide (R04606, EC 2.4.1.182). Catalysed by lipid-A-disaccharide synthase: lpxB (RZN69_18290).
Step 6: Lipid A disaccharide <=> 2,3,2'3'-Tetrakis(3-hydroxytetradecanoyl)-D-glucosaminyl-1,6-beta-D-glucosamine 1,4'-bisphosphate. ATP + Lipid A disaccharide <=> ADP + 2,3,2'3'-Tetrakis(3-hydroxytetradecanoyl)-D-glucosaminyl-1,6-beta-D-glucosamine 1,4'-bisphosphate (R04657, EC 2.7.1.130). Catalysed by tetraacyldisaccharide 4'-kinase: lpxK (RZN69_05880).
Step 7: 2,3,2'3'-Tetrakis(3-hydroxytetradecanoyl)-D-glucosaminyl-1,6-beta-D-glucosamine 1,4'-bisphosphate <=> 3-Deoxy-D-manno-octulosonyl-lipid IV(A). 2,3,2'3'-Tetrakis(3-hydroxytetradecanoyl)-D-glucosaminyl-1,6-beta-D-glucosamine 1,4'-bisphosphate + CMP-3-deoxy-D-manno-octulosonate <=> 3-Deoxy-D-manno-octulosonyl-lipid IV(A) + CMP (R04658, EC 2.4.99.12). Catalysed by 3-deoxy-D-manno-octulosonic-acid transferase: RZN69_03305.
Step 8: 3-Deoxy-D-manno-octulosonyl-lipid IV(A) <=> KDO2-lipid IVA. 3-Deoxy-D-manno-octulosonyl-lipid IV(A) + CMP-3-deoxy-D-manno-octulosonate <=> KDO2-lipid IVA + CMP (R05074, EC 2.4.99.13). Catalysed by 3-deoxy-D-manno-octulosonic-acid transferase: RZN69_03305.
Step 9: KDO2-lipid IVA <=> Lauroyl-KDO2-lipid IV(A). Reaction R05146. No gene is listed for this step.
Step 10: Lauroyl-KDO2-lipid IV(A) <=> KDO2-lipid A. Reaction R05075. No gene is listed for this step.

Reaction sequence 43 (genes listed for only part of it)
Step 1: Oxaloacetate <=> Phosphoenolpyruvate. GTP + Oxaloacetate <=> GDP + Phosphoenolpyruvate + CO2 (R00431, EC 4.1.1.32). Catalysed by phosphoenolpyruvate carboxykinase (GTP): RZN69_13780. Alternatively: ITP + Oxaloacetate <=> IDP + Phosphoenolpyruvate + CO2 (R00726, EC 4.1.1.32). Catalysed by phosphoenolpyruvate carboxykinase (GTP): RZN69_13780.
Step 2: Phosphoenolpyruvate <=> 2-Phospho-D-glycerate. Reaction R00658 (eno), as in step 9 of reaction sequence 8.
Step 3: 2-Phospho-D-glycerate <=> 3-Phospho-D-glycerate. Reaction R01518 (gpmA, RZN69_07750), as in step 8 of reaction sequence 8.
Step 4: 3-Phospho-D-glycerate <=> 3-Phospho-D-glyceroyl phosphate. Reaction R01512 (RZN69_12180), as in step 7 of reaction sequence 8.
Step 5: 3-Phospho-D-glyceroyl phosphate <=> D-Glyceraldehyde 3-phosphate. Reaction R01061 (gap), as in step 6 of reaction sequence 8.
Step 6: D-Glyceraldehyde 3-phosphate <=> Glycerone phosphate. Reaction R01015 (tpiA), as in step 5 of reaction sequence 8.
Step 7: Glycerone phosphate + D-Glyceraldehyde 3-phosphate <=> D-Fructose 1,6-bisphosphate. Reaction R01068 (RZN69_05200), as in step 4 of reaction sequence 8.
Step 8: D-Fructose 1,6-bisphosphate <=> D-Fructose 6-phosphate. Reaction R00762. No gene is listed for this step.

Reaction sequence 44 (genes listed for only part of it)
Step 1: L-Glutamyl-tRNA(Glu) <=> (S)-4-Amino-5-oxopentanoate. Reaction R04109 (hemA), as in step 2 of reaction sequence 7.
Step 2: (S)-4-Amino-5-oxopentanoate <=> 5-Aminolevulinate. Reaction R02272 (hemL, RZN69_20765), as in step 3 of reaction sequence 7.
Step 3: 5-Aminolevulinate <=> Porphobilinogen. Reaction R00036 (hemB), as in step 4 of reaction sequence 7.
Step 4: Porphobilinogen <=> Hydroxymethylbilane. Reaction R00084 (hemC), as in step 5 of reaction sequence 7.
Step 5: Hydroxymethylbilane <=> Uroporphyrinogen III. Reaction R03165 (cobA), as in step 6 of reaction sequence 7.
Step 6: Uroporphyrinogen III <=> Coproporphyrinogen III. Reaction R03197 (hemE), as in step 7 of reaction sequence 7.
Step 7: Coproporphyrinogen III <=> Coproporphyrin III. Coproporphyrinogen III + 3 Oxygen <=> Coproporphyrin III + 3 Hydrogen peroxide (R04178, EC 1.3.3.15). Catalysed by protoporphyrinogen/coproporphyrinogen III oxidase: hemG.
Step 8: Coproporphyrin III <=> Fe-coproporphyrin III. Fe-coproporphyrin III + 2 H+ <=> Coproporphyrin III + Fe2+ (R11329, EC 4.99.1.9). Catalysed by protoporphyrin/coproporphyrin ferrochelatase: hemH.
Step 9: Fe-coproporphyrin III <=> Heme. Reaction R11522. No gene is listed for this step.

Reaction sequence 45 (genes listed for only part of it)
Step 1: L-Aspartate <=> 4-Phospho-L-aspartate. Reaction R00480 (RZN69_01745), as in step 1 of reaction sequence 39.
Step 2: 4-Phospho-L-aspartate <=> L-Aspartate 4-semialdehyde. Reaction R02291. No gene is listed for this step.
Step 3: L-Aspartate 4-semialdehyde <=> (2S,4S)-4-Hydroxy-2,3,4,5-tetrahydrodipicolinate. L-Aspartate 4-semialdehyde + Pyruvate <=> (2S,4S)-4-Hydroxy-2,3,4,5-tetrahydrodipicolinate + H2O (R10147, EC 4.3.3.7). Catalysed by 4-hydroxy-tetrahydrodipicolinate synthase: dapA (RZN69_10540).
Step 4: (2S,4S)-4-Hydroxy-2,3,4,5-tetrahydrodipicolinate <=> 2,3,4,5-Tetrahydrodipicolinate. 2,3,4,5-Tetrahydrodipicolinate + NAD+ + H2O <=> (2S,4S)-4-Hydroxy-2,3,4,5-tetrahydrodipicolinate + NADH + H+ (R04198, EC 1.17.1.8). Catalysed by 4-hydroxy-tetrahydrodipicolinate reductase: dapB (RZN69_10535). Alternatively: 2,3,4,5-Tetrahydrodipicolinate + NADP+ + H2O <=> (2S,4S)-4-Hydroxy-2,3,4,5-tetrahydrodipicolinate + NADPH + H+ (R04199, EC 1.17.1.8). Catalysed by 4-hydroxy-tetrahydrodipicolinate reductase: dapB.
Step 5: 2,3,4,5-Tetrahydrodipicolinate <=> LL-2,6-Diaminoheptanedioate. LL-2,6-Diaminoheptanedioate + 2-Oxoglutarate <=> 2,3,4,5-Tetrahydrodipicolinate + L-Glutamate + H2O (R07613, EC 2.6.1.83). Catalysed by LL-diaminopimelate aminotransferase: RZN69_06785.
Step 6: LL-2,6-Diaminoheptanedioate <=> meso-2,6-Diaminoheptanedioate (R02735, EC 5.1.1.7). Catalysed by diaminopimelate epimerase: dapF (RZN69_04305).
Step 7: meso-2,6-Diaminoheptanedioate <=> L-Lysine. meso-2,6-Diaminoheptanedioate <=> L-Lysine + CO2 (R00451, EC 4.1.1.20). Catalysed by diaminopimelate decarboxylase: RZN69_04930.

Reaction sequence 46
Step 1: L-Glutamine <=> Carbamoyl phosphate. 2 ATP + L-Glutamine + HCO3- + H2O <=> 2 ADP + Orthophosphate + L-Glutamate + Carbamoyl phosphate (R00575, EC 6.3.5.5). Catalysed by carbamoyl-phosphate synthase large subunit: carB (RZN69_20875); carbamoyl-phosphate synthase small subunit: carA (RZN69_15220).
Step 2: Carbamoyl phosphate <=> N-Carbamoyl-L-aspartate. Carbamoyl phosphate + L-Aspartate <=> Orthophosphate + N-Carbamoyl-L-aspartate (R01397, EC 2.1.3.2). Catalysed by aspartate carbamoyltransferase catalytic subunit: RZN69_10240.
Step 3: N-Carbamoyl-L-aspartate <=> (S)-Dihydroorotate. (S)-Dihydroorotate + H2O <=> N-Carbamoyl-L-aspartate (R01993, EC 3.5.2.3). Catalysed by dihydroorotase: RZN69_10235, pyrC (RZN69_13840).
Step 4: (S)-Dihydroorotate <=> Orotate. (S)-Dihydroorotate + Fumarate <=> Orotate + Succinate (R01867, EC 1.3.98.1). Catalysed by dihydroorotate dehydrogenase (fumarate): RZN69_07820. Alternatively: (S)-Dihydroorotate + Quinone <=> Orotate + Hydroquinone (R01868, EC 1.3.5.2). Catalysed by dihydroorotate dehydrogenase: RZN69_15380.
Step 5: Orotate + 5-Phospho-alpha-D-ribose 1-diphosphate <=> Orotidine 5'-phosphate. Orotidine 5'-phosphate + Diphosphate <=> Orotate + 5-Phospho-alpha-D-ribose 1-diphosphate (R01870, EC 2.4.2.10). Catalysed by orotate phosphoribosyltransferase: pyrE (RZN69_03085).
Step 6: Orotidine 5'-phosphate <=> UMP. Orotidine 5'-phosphate <=> UMP + CO2 (R00965, EC 4.1.1.23). Catalysed by orotidine-5'-phosphate decarboxylase: pyrF (RZN69_04235).

Reaction sequence 47 (genes listed for only part of it)
Step 1: Chorismate <=> Isochorismate (R01717, EC 5.4.4.2). Catalysed by menaquinone-specific isochorismate synthase: RZN69_15940.
Step 2: Isochorismate <=> 2-Succinyl-5-enolpyruvyl-6-hydroxy-3-cyclohexene-1-carboxylate. Isochorismate + 2-Oxoglutarate <=> 2-Succinyl-5-enolpyruvyl-6-hydroxy-3-cyclohexene-1-carboxylate + CO2 (R08165, EC 2.2.1.9). Catalysed by 2-succinyl-5-enolpyruvyl-6-hydroxy-3-cyclohexene-1-carboxylate synthase: menD (RZN69_15935).
Step 3: 2-Succinyl-5-enolpyruvyl-6-hydroxy-3-cyclohexene-1-carboxylate <=> (1R,6R)-6-Hydroxy-2-succinylcyclohexa-2,4-diene-1-carboxylate. Reaction R08166. No gene is listed for this step.
Step 4: (1R,6R)-6-Hydroxy-2-succinylcyclohexa-2,4-diene-1-carboxylate <=> 2-Succinylbenzoate. 2-Succinylbenzoate + H2O <=> (1R,6R)-6-Hydroxy-2-succinylcyclohexa-2,4-diene-1-carboxylate (R04031, EC 4.2.1.113). Catalysed by o-succinylbenzoate synthase: menC (RZN69_03595).
Step 5: 2-Succinylbenzoate <=> 2-Succinylbenzoyl-CoA. ATP + 2-Succinylbenzoate + CoA <=> AMP + Diphosphate + 2-Succinylbenzoyl-CoA (R04030, EC 6.2.1.26). Catalysed by o-succinylbenzoate---CoA ligase: RZN69_03590.
Step 6: 2-Succinylbenzoyl-CoA <=> 1,4-Dihydroxy-2-naphthoyl-CoA. 2-Succinylbenzoyl-CoA <=> 1,4-Dihydroxy-2-naphthoyl-CoA + H2O (R07263, EC 4.1.3.36). Catalysed by naphthoate synthase: menB (RZN69_15930).
Step 7: 1,4-Dihydroxy-2-naphthoyl-CoA <=> 1,4-Dihydroxy-2-naphthoate. Reaction R07262. No gene is listed for this step.
Step 8: 1,4-Dihydroxy-2-naphthoate + all-trans-Polyprenyl diphosphate <=> Demethylmenaquinol. all-trans-Polyprenyl diphosphate + 1,4-Dihydroxy-2-naphthoate <=> Demethylmenaquinol + Diphosphate + CO2 (R10757, EC 2.5.1.74). Catalysed by 1,4-dihydroxy-2-naphthoate polyprenyltransferase: RZN69_08995.
Step 9: Demethylmenaquinol <=> Menaquinol. Demethylmenaquinol + S-Adenosyl-L-methionine <=> Menaquinol + S-Adenosyl-L-homocysteine (R09736, EC 2.1.1.163). Catalysed by demethylmenaquinone methyltransferase / 2-methoxy-6-polyprenyl-1,4-benzoquinol methylase: RZN69_04370, ubiE (RZN69_12570).

Reaction sequence 48 (genes listed for only part of it)
Step 1: Phosphoenolpyruvate + D-Erythrose 4-phosphate <=> 2-Dehydro-3-deoxy-D-arabino-heptonate 7-phosphate. Phosphoenolpyruvate + D-Erythrose 4-phosphate + H2O <=> 2-Dehydro-3-deoxy-D-arabino-heptonate 7-phosphate + Orthophosphate (R01826, EC 2.5.1.54). Catalysed by 3-deoxy-7-phosphoheptulonate synthase: RZN69_16155; 3-deoxy-7-phosphoheptulonate synthase: RZN69_06760.
Step 2: 2-Dehydro-3-deoxy-D-arabino-heptonate 7-phosphate <=> 3-Dehydroquinate. 2-Dehydro-3-deoxy-D-arabino-heptonate 7-phosphate <=> 3-Dehydroquinate + Orthophosphate (R03083, EC 4.2.3.4). Catalysed by 3-dehydroquinate synthase: RZN69_00230, aroB (RZN69_06090).
Step 3: 3-Dehydroquinate <=> 3-Dehydroshikimate. 3-Dehydroquinate <=> 3-Dehydroshikimate + H2O (R03084, EC 4.2.1.10). Catalysed by 3-dehydroquinate dehydratase II: aroQ (RZN69_07950).
Step 4: 3-Dehydroshikimate <=> Shikimate. Reaction R02413. No gene is listed for this step.
Step 5: Shikimate <=> Shikimate 3-phosphate. ATP + Shikimate <=> ADP + Shikimate 3-phosphate (R02412, EC 2.7.1.71). Catalysed by shikimate kinase: RZN69_04705.
Step 6: Shikimate 3-phosphate <=> 5-O-(1-Carboxyvinyl)-3-phosphoshikimate. Phosphoenolpyruvate + Shikimate 3-phosphate <=> Orthophosphate + 5-O-(1-Carboxyvinyl)-3-phosphoshikimate (R03460, EC 2.5.1.19). Catalysed by 3-phosphoshikimate 1-carboxyvinyltransferase: aroA (RZN69_07545).
Step 7: 5-O-(1-Carboxyvinyl)-3-phosphoshikimate <=> Chorismate. 5-O-(1-Carboxyvinyl)-3-phosphoshikimate <=> Chorismate + Orthophosphate (R01714, EC 4.2.3.5). Catalysed by chorismate synthase: aroC (RZN69_22045).

Reaction sequence 49 (genes listed for only part of it)
Step 1: Glycine <=> L-Serine. 5,10-Methylenetetrahydrofolate + Glycine + H2O <=> Tetrahydrofolate + L-Serine (R00945, EC 2.1.2.1). Catalysed by glycine hydroxymethyltransferase: glyA (RZN69_07970).
Step 2: L-Serine <=> Hydroxypyruvate. Reaction R00588. No gene is listed for this step.
Step 3: Hydroxypyruvate <=> D-Glycerate. D-Glycerate + NAD+ <=> Hydroxypyruvate + NADH + H+ (R01388, EC 1.1.1.29). Catalysed by glycerate dehydrogenase: RZN69_02530.
Step 4: D-Glycerate <=> 2-Phospho-D-glycerate. D-Glycerate + ATP <=> 2-Phospho-D-glycerate + ADP (R08572, EC 2.7.1.165). Catalysed by glycerate 2-kinase: RZN69_08165.
Step 5: 2-Phospho-D-glycerate <=> Phosphoenolpyruvate. Reaction R00658 (eno), as in step 9 of reaction sequence 8.
Step 6: Phosphoenolpyruvate <=> Oxaloacetate. Reaction R00345 (RZN69_19330), as in step 3 of reaction sequence 37.
Step 7: Oxaloacetate <=> (S)-Malate. Reaction R00342 (RZN69_07800), as in step 10 of reaction sequence 2.
Step 8: (S)-Malate <=> L-Malyl-CoA. Reaction R01256. No gene is listed for this step.
Step 9: L-Malyl-CoA <=> Glyoxylate. Reaction R00473. No gene is listed for this step.
Step 10: Glyoxylate <=> Glycine. Reaction R00588. No gene is listed for this step.

Reaction sequence 50 (genes listed for only part of it)
Step 1: Sulfur-carrier protein <=> Adenylyl-[sulfur-carrier protein]. Reaction R07459. No gene is listed for this step.
Step 2: Adenylyl-[sulfur-carrier protein] <=> Thiocarboxy-[sulfur-carrier protein]. Reaction R07461. No gene is listed for this step.
Step 3: New starting compound: L-Tyrosine <=> Iminoglycine. L-Tyrosine + S-Adenosyl-L-methionine + Reduced acceptor <=> Iminoglycine + 4-Cresol + 5'-Deoxyadenosine + L-Methionine + Acceptor (R10246, EC 4.1.99.19). Catalysed by 2-iminoacetate synthase: thiH (RZN69_07055).
Step 4: 1-Deoxy-D-xylulose 5-phosphate + Iminoglycine + Thiocarboxy-[sulfur-carrier protein] <=> 2-[(2R,5Z)-2-Carboxy-4-methylthiazol-5(2H)-ylidene]ethyl phosphate. 1-Deoxy-D-xylulose 5-phosphate + Iminoglycine + Thiocarboxy-[sulfur-carrier protein] <=> 2-[(2R,5Z)-2-Carboxy-4-methylthiazol-5(2H)-ylidene]ethyl phosphate + Sulfur-carrier protein + 2 H2O (R10247, EC 2.8.1.10). Catalysed by thiazole synthase: RZN69_07060.
Step 5: 2-[(2R,5Z)-2-Carboxy-4-methylthiazol-5(2H)-ylidene]ethyl phosphate <=> 2-(2-Carboxy-4-methylthiazol-5-yl)ethyl phosphate. Reaction R09977. No gene is listed for this step.
Step 6: New starting compound: Aminoimidazole ribotide <=> 4-Amino-2-methyl-5-(phosphooxymethyl)pyrimidine. Aminoimidazole ribotide + S-Adenosyl-L-methionine <=> 4-Amino-2-methyl-5-(phosphooxymethyl)pyrimidine + 5'-Deoxyadenosine + L-Methionine + Formate + CO (R03472, EC 4.1.99.17). Catalysed by phosphomethylpyrimidine synthase: thiC (RZN69_11240).
Step 7: 4-Amino-2-methyl-5-(phosphooxymethyl)pyrimidine <=> 4-Amino-5-hydroxymethyl-2-methylpyrimidine diphosphate. ATP + 4-Amino-2-methyl-5-(phosphooxymethyl)pyrimidine <=> ADP + 4-Amino-5-hydroxymethyl-2-methylpyrimidine diphosphate (R04509, EC 2.7.4.7). Catalysed by hydroxymethylpyrimidine/phosphomethylpyrimidine kinase: thiD (RZN69_18925).
Step 8: 4-Amino-5-hydroxymethyl-2-methylpyrimidine diphosphate + 2-(2-Carboxy-4-methylthiazol-5-yl)ethyl phosphate <=> Thiamin monophosphate. 4-Amino-5-hydroxymethyl-2-methylpyrimidine diphosphate + 2-(2-Carboxy-4-methylthiazol-5-yl)ethyl phosphate <=> Thiamin monophosphate + Diphosphate + CO2 (R10712, EC 2.5.1.3). Catalysed by thiamine-phosphate pyrophosphorylase: thiE (RZN69_02310).
Step 9: Thiamin monophosphate <=> Thiamin diphosphate. ATP + Thiamin monophosphate <=> ADP + Thiamin diphosphate (R00617, EC 2.7.4.16). Catalysed by thiamine-monophosphate kinase: thiL (RZN69_10220).

Reaction sequence 51 (genes listed for only part of it)
Step 1: UDP <=> dUDP. Reaction R02018 (RZN69_07850, RZN69_06850), as in step 7 of reaction sequence 9.
Step 2: dUDP <=> dUTP. Reaction R02331 (ndk), as in step 8 of reaction sequence 9.
Step 3: dUTP <=> dUMP. Reaction R02100. No gene is listed for this step.
Step 4: dUMP <=> dTMP. dUMP + 5,10-Methylenetetrahydrofolate <=> Dihydrofolate + dTMP (R02101, EC 2.1.1.45). Catalysed by thymidylate synthase: RZN69_06420.
Step 5: dTMP <=> dTDP. ATP + dTMP <=> ADP + dTDP (R02094, EC 2.7.4.9). Catalysed by dTMP kinase: tmk (RZN69_18770).
Step 6: dTDP <=> dTTP. ATP + dTDP <=> ADP + dTTP (R02093, EC 2.7.4.6). Catalysed by nucleoside-diphosphate kinase: ndk.

Reaction sequence 52 (genes listed for only part of it)
Step 1: D-Glucuronate <=> D-Fructuronate (R01482, EC 5.3.1.12). Catalysed by glucuronate isomerase: uxaC (RZN69_20440).
Step 2: D-Fructuronate <=> D-Mannonate. Reaction R02454. No gene is listed for this step.
Step 3: D-Mannonate <=> 2-Dehydro-3-deoxy-D-gluconate. D-Mannonate <=> 2-Dehydro-3-deoxy-D-gluconate + H2O (R05606, EC 4.2.1.8). Catalysed by mannonate dehydratase: uxuA (RZN69_18265).
Step 4: 2-Dehydro-3-deoxy-D-gluconate <=> 2-Dehydro-3-deoxy-6-phospho-D-gluconate. ATP + 2-Dehydro-3-deoxy-D-gluconate <=> ADP + 2-Dehydro-3-deoxy-6-phospho-D-gluconate (R01541, EC 2.7.1.45). Catalysed by 2-dehydro-3-deoxygluconokinase: RZN69_20455.
Step 5: 2-Dehydro-3-deoxy-6-phospho-D-gluconate <=> Pyruvate + D-Glyceraldehyde 3-phosphate. 2-Dehydro-3-deoxy-6-phospho-D-gluconate <=> D-Glyceraldehyde 3-phosphate + Pyruvate (R05605, EC 4.1.2.14). Catalysed by 2-dehydro-3-deoxyphosphogluconate aldolase / (4S)-4-hydroxy-2-oxoglutarate aldolase: eda (RZN69_12370).

Reaction sequence 53 (genes listed for only part of it)
Step 1: D-Erythrose 4-phosphate <=> 4-Phospho-D-erythronate. Reaction R01825. No gene is listed for this step.
Step 2: 4-Phospho-D-erythronate <=> 2-Oxo-3-hydroxy-4-phosphobutanoate. Reaction R04210. No gene is listed for this step.

This pathway is Metabolic pathways - Rubellicoccus peritrichatus.
KEGG pathway puo01100
